One subsystem of Lactobacillus parakefiri DSM 10551 (Tjmoutinho/Lactobacillus), a genome-scale metabolic model of Lentilactobacillus parakefiri DSM 10551: 58 reactions and 85 genes.
The model file names no subsystems; reactions are grouped by the subsystem or pathway that their identifiers have in BiGG, VMH, KEGG or MetaCyc, so a group may be only a fragment of its pathway.

reaction | equation | compartment | EC | gene rule | PMID
ATP phosphohydrolase (protein-secreting) | H2O + ATP => ADP + Phosphate + H+ | cytosol | 3.6.1.15, 3.6.1.3, 3.6.1.5 | 1423787_._3_._peg_._2612 or 1423787_._3_._peg_._431 or 1423787_._3_._peg_._4846 or 1423787_._3_._peg_._798 | -
guanosine-3',5'-bis(diphosphate) 3'-diphosphohydrolase | H2O + Guanosine 3',5'-bis(diphosphate) => PPi + GDP | cytosol | 3.1.7.2 | 1423787_._3_._peg_._1748 or 1423787_._3_._peg_._4339 | -
ATP:AMP phosphotransferase | ATP + AMP + H+ <=> 2 ADP | cytosol | 2.7.4.3 | 1423787_._3_._peg_._183 or 1423787_._3_._peg_._955 | -
5-phosphoribosylamine:diphosphate phospho-alpha-D-ribosyltransferase (glutamate-amidating) | H2O + L-Glutamine + PRPP => PPi + L-Glutamate + H+ + 5-Phosphoribosylamine | cytosol | 2.4.2.14 | (1423787_._3_._peg_._2635 or 1423787_._3_._peg_._3734) or (1423787_._3_._peg_._304 or 1423787_._3_._peg_._3836) | -
5-Phospho-D-ribosylamine:glycine ligase (ADP-forming) | ATP + Glycine + 5-Phosphoribosylamine => ADP + Phosphate + H+ + GAR | cytosol | 6.3.4.13 | 1423787_._3_._peg_._2631 or 1423787_._3_._peg_._3738 | -
10-Formyltetrahydrofolate:5'-phosphoribosylglycinamide formyltransferase | 10-Formyltetrahydrofolate + GAR <=> H+ + Tetrahydrofolate + N-Formyl-GAR | cytosol | 2.1.2.2 | (1423787_._3_._peg_._2633 or 1423787_._3_._peg_._3736) or (1423787_._3_._peg_._2633 or 1423787_._3_._peg_._3736) | -
10-Formyltetrahydrofolate:5'-phosphoribosyl-5-amino-4-imidazolecarboxamide formyltransferase | 10-Formyltetrahydrofolate + AICAR <=> Tetrahydrofolate + FAICAR | cytosol | 2.1.2.3 | (1423787_._3_._peg_._2632 or 1423787_._3_._peg_._3737) and (1423787_._3_._peg_._2632 or 1423787_._3_._peg_._3737) | -
IMP 1,2-hydrolase (decyclizing) | H2O + IMP <=> FAICAR | cytosol | 2.1.2.3, 3.5.4.10 | (1423787_._3_._peg_._2632 or 1423787_._3_._peg_._3737) and (1423787_._3_._peg_._2632 or 1423787_._3_._peg_._3737) | -
5'-Phosphoribosylformylglycinamide:L-glutamine amido-ligase (ADP-forming) | H2O + ATP + L-Glutamine + N-Formyl-GAR => ADP + Phosphate + L-Glutamate + H+ + 5'-Phosphoribosylformylglycinamidine | cytosol | 6.3.5.3 | (1423787_._3_._peg_._2636 or 1423787_._3_._peg_._3733) and (1423787_._3_._peg_._2637 or 1423787_._3_._peg_._3732) | -
2-(Formamido)-N1-(5-phosphoribosyl)acetamidine cyclo-ligase (ADP-forming) | ATP + 5'-Phosphoribosylformylglycinamidine <=> ADP + Phosphate + H+ + AIR | cytosol | 6.3.3.1 | (1423787_._3_._peg_._2634 or 1423787_._3_._peg_._3735) or (1423787_._3_._peg_._2634 or 1423787_._3_._peg_._3735) | -
Adenosine 5'-monophosphate phosphohydrolase | H2O + AMP => Phosphate + Adenosine | cytosol | 3.1.3.5 | 1423787_._3_._peg_._2940 or 1423787_._3_._peg_._3382 or 1423787_._3_._peg_._4911 | -
Adenosine ribohydrolase | H2O + Adenosine <=> D-Ribose + Adenine | cytosol | 3.2.2.1, 3.2.2.7, 3.2.2.8 | 1423787_._3_._peg_._2401 or 1423787_._3_._peg_._3227 or 1423787_._3_._peg_._3392 or 1423787_._3_._peg_._988 | -
Xanthosine ribohydrolase | H2O + Xanthosine <=> D-Ribose + XAN | cytosol | 3.2.2.1, 3.2.2.8 | 1423787_._3_._peg_._2401 or 1423787_._3_._peg_._3227 or 1423787_._3_._peg_._3392 or 1423787_._3_._peg_._988 | -
Inosine ribohydrolase | H2O + Inosine <=> D-Ribose + HYXN | cytosol | 3.2.2.1, 3.2.2.2, 3.2.2.8 | 1423787_._3_._peg_._2401 or 1423787_._3_._peg_._3227 or 1423787_._3_._peg_._3392 or 1423787_._3_._peg_._988 | -
Guanosine ribohydrolase | H2O + Guanosine <=> D-Ribose + Guanine | cytosol | 3.2.2.1, 3.2.2.8 | 1423787_._3_._peg_._2401 or 1423787_._3_._peg_._3227 or 1423787_._3_._peg_._3392 or 1423787_._3_._peg_._988 | -
guanosine:phosphate alpha-D-ribosyltransferase | Phosphate + Guanosine <=> Guanine + Ribose 1-phosphate | cytosol | 2.4.2.1, 2.4.2.15 | 1423787_._3_._peg_._2856 | -
GMP:diphosphate 5-phospho-alpha-D-ribosyltransferase | PRPP + Guanine => PPi + H+ + GMP | cytosol | 2.4.2.22, 2.4.2.7, 2.4.2.8 | 1423787_._3_._peg_._4798 or 1423787_._3_._peg_._847 | -
inosine-5'-phosphate:NADP+ oxidoreductase (aminating) | NADPH + 2 H+ + GMP => NADP + NH3 + IMP | cytosol | 1.6.6.8, 1.7.1.7 | 1423787_._3_._peg_._1263 or 1423787_._3_._peg_._3205 | -
IMP:L-aspartate ligase (GDP-forming) | GTP + L-Aspartate + IMP => Phosphate + GDP + 2 H+ + Adenylosuccinate | cytosol | 6.3.4.4 | 1423787_._3_._peg_._1261 or 1423787_._3_._peg_._1262 or 1423787_._3_._peg_._3204 | -
N6-(1,2-dicarboxyethyl)AMP AMP-lyase (fumarate-forming) | Adenylosuccinate <=> AMP + Fumarate | cytosol | 4.3.2.2 | (1423787_._3_._peg_._1260 or 1423787_._3_._peg_._3203) or (1423787_._3_._peg_._1260 or 1423787_._3_._peg_._3203) | -
1-(5'-Phosphoribosyl)-5-amino-4-(N-succinocarboxamide)-imidazole AMP-lyase | SAICAR <=> H+ + Fumarate + AICAR | cytosol | 4.3.2.2 | (1423787_._3_._peg_._1260 or 1423787_._3_._peg_._3203) or (1423787_._3_._peg_._1260 or 1423787_._3_._peg_._3203) | -
Inosine 5'-monophosphate phosphohydrolase | H2O + IMP => Phosphate + Inosine | cytosol | 3.1.3.5, 3.1.3.99 | 1423787_._3_._peg_._2940 or 1423787_._3_._peg_._3382 or 1423787_._3_._peg_._4911 | -
inosine:phosphate alpha-D-ribosyltransferase | Phosphate + Inosine <=> HYXN + Ribose 1-phosphate | cytosol | 2.4.2.1, 2.4.2.15 | 1423787_._3_._peg_._2856 | -
IMP:diphosphate phospho-D-ribosyltransferase | PRPP + HYXN => PPi + H+ + IMP | cytosol | 2.4.2.8 | 1423787_._3_._peg_._4798 or 1423787_._3_._peg_._847 | -
IMP:NAD+ oxidoreductase | H2O + NAD + IMP <=> NADH + H+ + XMP | cytosol | 1.1.1.205 | 1423787_._3_._peg_._1856 or 1423787_._3_._peg_._3109 | -
Xanthosine 5'-phosphate phosphohydrolase | H2O + XMP => Phosphate + Xanthosine | cytosol | 3.1.3.5 | 1423787_._3_._peg_._2940 or 1423787_._3_._peg_._3382 or 1423787_._3_._peg_._4911 | -
Xanthosine:orthophosphate ribosyltransferase | Phosphate + Xanthosine <=> XAN + Ribose 1-phosphate | cytosol | 2.4.2.-, 2.4.2.1 | 1423787_._3_._peg_._2856 | -
XMP:pyrophosphate phosphoribosyltransferase | PRPP + XAN => PPi + H+ + XMP | cytosol | 2.4.2.22, 2.4.2.8 | (1423787_._3_._peg_._4798 or 1423787_._3_._peg_._847) or (1423787_._3_._peg_._2873 or 1423787_._3_._peg_._4871) | -
Xanthosine-5'-phosphate:L-glutamine amido-ligase (AMP-forming) | H2O + ATP + L-Glutamine + XMP => PPi + AMP + L-Glutamate + 3 H+ + GMP | cytosol | 6.3.5.2 | - | -
Guanosine 5'-monophosphate phosphohydrolase | H2O + GMP => Phosphate + Guanosine | cytosol | 3.1.3.5 | 1423787_._3_._peg_._2940 or 1423787_._3_._peg_._3382 or 1423787_._3_._peg_._4911 | -
ATP:GMP phosphotransferase | ATP + H+ + GMP <=> ADP + GDP | cytosol | 2.7.4.8 | (1423787_._3_._peg_._2307 or 1423787_._3_._peg_._50) or (1423787_._3_._peg_._2307 or 1423787_._3_._peg_._50) | -
Adenosine:phosphate alpha-D-ribosyltransferase | Phosphate + Adenosine <=> Adenine + Ribose 1-phosphate | cytosol | 2.4.2.1 | 1423787_._3_._peg_._2856 | -
AMP:diphosphate phospho-D-ribosyltransferase | PRPP + Adenine => PPi + AMP + H+ | cytosol | 2.4.2.7, 2.4.2.8 | 1423787_._3_._peg_._1943 or 1423787_._3_._peg_._2048 or 1423787_._3_._peg_._2962 or 1423787_._3_._peg_._4441 | -
Deoxyadenosine:orthophosphate ribosyltransferase | Phosphate + Deoxyadenosine <=> Adenine + deoxyribose-1-phosphate | cytosol | 2.4.2.1 | 1423787_._3_._peg_._2856 | -
Deoxyguanosine:orthophosphate ribosyltransferase | Phosphate + Deoxyguanosine <=> Guanine + deoxyribose-1-phosphate | cytosol | 2.4.2.1, 2.4.2.4 | 1423787_._3_._peg_._2856 | -
Guanine aminohydrolase | H2O + H+ + Guanine => NH3 + XAN | cytosol | 3.5.4.3 | 1423787_._3_._peg_._3983 | -
Deoxyinosine:orthophosphate ribosyltransferase | Phosphate + Deoxyinosine <=> HYXN + deoxyribose-1-phosphate | cytosol | 2.4.2.1, 2.4.2.4 | 1423787_._3_._peg_._2856 | -
urate-3-ribonucleoside:phosphate D-ribosyltransferase | Phosphate + Urate-3-ribonucleoside <=> Urate + Ribose 1-phosphate | cytosol | 2.4.2.16 | 1423787_._3_._peg_._2854 or 1423787_._3_._peg_._3091 or 1423787_._3_._peg_._3092 | -
ATP:adenosine 5'-phosphotransferase | ATP + Adenosine <=> ADP + AMP + H+ | cytosol | 2.7.1.20, 2.7.1.74 | 1423787_._3_._peg_._260 | -
1-(5-Phosphoribosyl)-5-amino-4-carboxyimidazole:L-aspartate ligase (ADP-forming) | ATP + L-Aspartate + 5'-Phosphoribosyl-4-carboxy-5-aminoimidazole => ADP + Phosphate + H+ + SAICAR | cytosol | 6.3.2.6 | (1423787_._3_._peg_._2639 or 1423787_._3_._peg_._3730) or (1423787_._3_._peg_._2634 or 1423787_._3_._peg_._3735) | -
ADPribose ribophosphohydrolase | H2O + ADPribose => AMP + 2 H+ + ribose-5-phosphate | cytosol | 3.6.1.-, 3.6.1.13, 3.6.1.21 | 1423787_._3_._peg_._4120 or 1423787_._3_._peg_._4996 | -
2'-Deoxyadenosine 5'-diphosphate:oxidized-thioredoxin 2'-oxidoreductase | ADP + trdrd => H2O + dADP + trdox | cytosol | 1.17.4.1 | (1423787_._3_._peg_._2337 or 1423787_._3_._peg_._3660) and (1423787_._3_._peg_._3514 or 1423787_._3_._peg_._4711) and (1423787_._3_._peg_._3515 or 1423787_._3_._peg_._4710) | -
ATP:dAMP phosphotransferase | ATP + H+ + dAMP <=> ADP + dADP | cytosol | 2.7.4.11, 2.7.4.3 | 1423787_._3_._peg_._183 or 1423787_._3_._peg_._955 | -
ATP:GTP 3'-diphosphotransferase | ATP + GTP <=> AMP + 2 H+ + Guanosine 5'-triphosphate,3'-diphosphate | cytosol | 2.7.6.5 | (1423787_._3_._peg_._1748 or 1423787_._3_._peg_._4339) or (1423787_._3_._peg_._311 or 1423787_._3_._peg_._3856 or 1423787_._3_._peg_._4145 or 1423787_._3_._peg_._5021) | -
2',3'-Cyclic AMP 3'-nucleotidohydrolase | H2O + 2',3'-Cyclic AMP => H+ + 3'-AMP | cytosol | 3.1.4.16 | 1423787_._3_._peg_._3234 | -
2',3'-Cyclic GMP 3'-nucleotidohydrolase | H2O + 2',3'-Cyclic GMP => H+ + Gp | cytosol | 3.1.4.16 | 1423787_._3_._peg_._3234 | -
2'-Deoxyguanosine 5'-diphosphate:oxidized-thioredoxin 2'-oxidoreductase | GDP + trdrd => H2O + dGDP + trdox | cytosol | 1.17.4.1 | (1423787_._3_._peg_._2337 or 1423787_._3_._peg_._3660) and (1423787_._3_._peg_._3514 or 1423787_._3_._peg_._4711) and (1423787_._3_._peg_._3515 or 1423787_._3_._peg_._4710) | -
ATP:(d)GMP phosphotransferase | ATP + H+ + dGMP <=> ADP + dGDP | cytosol | 2.7.4.12, 2.7.4.8 | (1423787_._3_._peg_._2307 or 1423787_._3_._peg_._50) or (1423787_._3_._peg_._2307 or 1423787_._3_._peg_._50) | -
ATP:carbamate phosphotransferase | ATP + CO2 + NH3 <=> ADP + 2 H+ + Carbamoylphosphate | cytosol | 2.7.2.2 | 1423787_._3_._peg_._3248 or 1423787_._3_._peg_._3370 or 1423787_._3_._peg_._4047 | -
5-Hydroxyisourate amidohydrolase | H2O + 5-Hydroxyisourate => H+ + 5-Hydroxy-2-oxo-4-ureido-2,5-dihydro-1H-imidazole-5-carboxylate | cytosol | 3.5.2.17 | 1423787_._3_._peg_._2689 or 1423787_._3_._peg_._3999 | -
rxn04457 | 5-Hydroxy-2-oxo-4-ureido-2,5-dihydro-1H-imidazole-5-carboxylate => CO2 + (R)-Allantoin | cytosol | - | - | -
allantoate amidinohydrolase (decarboxylating) | H2O + 2 H+ + Allantoate => CO2 + NH3 + Ureidoglycine | cytosol | 3.5.3.9 | 1423787_._3_._peg_._3048 or 1423787_._3_._peg_._3643 | -
Ureidoglycine aminohydrolase | H2O + Ureidoglycine <=> NH3 + Ureidoglycolate | cytosol | 3.5.3.-, 3.5.3.26 | (1423787_._3_._peg_._3048 or 1423787_._3_._peg_._3643) or (1423787_._3_._peg_._2187 or 1423787_._3_._peg_._4046 or 1423787_._3_._peg_._4048) | -
rxn03323 | H2O + 2 H+ + 5-Ureido-4-imidazole carboxylate <=> CO2 + NH3 + 5-Amino-4-imidazole carboxylate | cytosol | 3.5.3.- | 1423787_._3_._peg_._2187 or 1423787_._3_._peg_._4046 or 1423787_._3_._peg_._4048 | -
2'-Deoxyguanosine 5'-monophosphate phosphohydrolase | H2O + dGMP => Phosphate + Deoxyguanosine | cytosol | 3.1.3.5 | 1423787_._3_._peg_._2940 or 1423787_._3_._peg_._3382 or 1423787_._3_._peg_._4911 | -
ATP:deoxyguanosine 5'-phosphotransferase | ATP + Deoxyguanosine <=> ADP + H+ + dGMP | cytosol | 2.7.1.113 | ((1423787_._3_._peg_._171 or 1423787_._3_._peg_._212 or 1423787_._3_._peg_._3607 or 1423787_._3_._peg_._919) and (1423787_._3_._peg_._171 or 1423787_._3_._peg_._212 or 1423787_._3_._peg_._3607 or 1423787_._3_._peg_._919)) or (1423787_._3_._peg_._171 or 1423787_._3_._peg_._212 or 1423787_._3_._peg_._3607 or 1423787_._3_._peg_._919) | -
ATP:deoxyadenosine 5'-phosphotransferase | ATP + Deoxyadenosine <=> ADP + H+ + dAMP | cytosol | 2.7.1.76 | (1423787_._3_._peg_._171 or 1423787_._3_._peg_._212 or 1423787_._3_._peg_._3607 or 1423787_._3_._peg_._919) and (1423787_._3_._peg_._171 or 1423787_._3_._peg_._212 or 1423787_._3_._peg_._3607 or 1423787_._3_._peg_._919) | -
2'-Deoxyadenosine 5'-monophosphate phosphohydrolase | H2O + dAMP => Phosphate + Deoxyadenosine | cytosol | 3.1.3.5 | 1423787_._3_._peg_._2940 or 1423787_._3_._peg_._3382 or 1423787_._3_._peg_._4911 | -

Subsystem: Purine metabolism